Nucleotides and nucleic acids in an organism or community that the file does not name
Subsystem of SRR9220650.asm1 (Gibbons-Lab/2021_microbiome_course_data), a genome-scale metabolic model of an organism or community that the file does not name. It holds 5 reactions and 5 genes.
The model file names no subsystems; reactions are grouped by the subsystem or pathway that their identifiers have in BiGG, VMH, KEGG or MetaCyc, so a group may be only a fragment of its pathway.

1. 3  nucleotidase  guanosine 3  phosphate (3NUCLE4), EC 3.1.3.6
   Guanosine 3 phosphate + H2O <-> Guanosine + Phosphate  (cytosol)
   Genes: k141_137_34

2. Deoxycytidine kinase (ADADir), EC 2.7.1.145, 2.7.1.213, 2.7.1.74
   ATP + Deoxycytidine -> ADP + DCMP + H+  (cytosol)
   Genes: k141_141_160

3. Phosphoribosylformylglycinamidine synthase (PRFGS_1), EC 6.3.5.3
   ATP + N2-Formyl-N1-(5-phospho-D-ribosyl)glycinamide + L-Glutamine + H2O -> ADP + 2-(Formamido)-N1-(5-phospho-D-ribosyl)acetamidine + L-Glutamate + 2 H+ + Phosphate  (cytosol)
   Genes: k141_79_285

4. Phosphoribosylaminoimidazole synthetase (PRAIS_1), EC 6.3.3.1
   ATP + 2-(Formamido)-N1-(5-phospho-D-ribosyl)acetamidine -> ADP + 5-amino-1-(5-phospho-D-ribosyl)imidazole + H+ + Phosphate  (cytosol)
   Genes: k141_79_229

5. Uricase (URIC), EC 1.7.3.3
   2 H2O + O2 + Urate -> Allantoin + CO2 + Hydrogen peroxide  (cytosol)
   Genes: k141_94_159